One subsystem of Model Exported from COBRA Toolbox (emilpaulitz/PCM), a genome-scale metabolic model of an organism or community that the file does not name: 7 reactions and 5 genes.

1. Pyr dehydrogenase, EC 1.2.4.1
   (R)-N6-lipoyl-L-lysyl-[protein] + 2-(alpha-Hydroxyethyl)thiamine diphosphate + 0.0225383 prot_G00196 → ThPP, Thiamine pyrophosphate + (R)-N6-(S8-acetyldihydrolipoyl)-L-lysine residue  (chloroplast)
   Genes: ATYo_0_1G10090
   KEGG R03270; MetaNetX MNXR108063

2. DHL acetyltransferase, EC 2.3.1.12
   (R)-N6-(S8-acetyldihydrolipoyl)-L-lysine residue + CoA + 2.03235 prot_G00263 → [FA0705] CoA 2:0 [Acetyl coenzyme A] + (R)-N6-dihydrolipoyl-L-lysyl-(protein)  (chloroplast)
   Genes: ATYo_0_1G40720
   KEGG R02569; MetaNetX MNXR107584

3. DHL acetyltransferase (reversible), EC 2.3.1.12
   [FA0705] CoA 2:0 [Acetyl coenzyme A] + (R)-N6-dihydrolipoyl-L-lysyl-(protein) + 2.03235 prot_G00263 → (R)-N6-(S8-acetyldihydrolipoyl)-L-lysine residue + CoA  (chloroplast)
   Genes: ATYo_0_1G40720
   KEGG R02569; MetaNetX MNXR107584

4. DHL acetyltransferase, EC 2.3.1.12
   (R)-N6-(S8-acetyldihydrolipoyl)-L-lysine residue + CoA + 2.1089 prot_G00833 → [FA0705] CoA 2:0 [Acetyl coenzyme A] + (R)-N6-dihydrolipoyl-L-lysyl-(protein)  (chloroplast)
   Genes: ATYo_0_3G34790
   KEGG R02569; MetaNetX MNXR107584

5. DHL acetyltransferase (reversible), EC 2.3.1.12
   [FA0705] CoA 2:0 [Acetyl coenzyme A] + (R)-N6-dihydrolipoyl-L-lysyl-(protein) + 2.1089 prot_G00833 → (R)-N6-(S8-acetyldihydrolipoyl)-L-lysine residue + CoA  (chloroplast)
   Genes: ATYo_0_3G34790
   KEGG R02569; MetaNetX MNXR107584

6. Pyr dehydrogenase, EC 1.2.4.1
   (R)-N6-lipoyl-L-lysyl-[protein] + 2-(alpha-Hydroxyethyl)thiamine diphosphate + 0.0210997 prot_G00052 → ThPP, Thiamine pyrophosphate + (R)-N6-(S8-acetyldihydrolipoyl)-L-lysine residue  (chloroplast)
   Genes: ATYo_0_1G37120
   KEGG R03270; MetaNetX MNXR108063

7. Pyr dehydrogenase, EC 1.2.4.1
   (R)-N6-lipoyl-L-lysyl-[protein] + 2-(alpha-Hydroxyethyl)thiamine diphosphate + 0.0209608 prot_G00459 → ThPP, Thiamine pyrophosphate + (R)-N6-(S8-acetyldihydrolipoyl)-L-lysine residue  (chloroplast)
   Genes: ATYo_0_2G33220
   KEGG R03270; MetaNetX MNXR108063

Genes: ATYo_0_1G40720, ATYo_0_3G34790, ATYo_0_1G10090, ATYo_0_1G37120, ATYo_0_2G33220

Subsystem: pyruvate decarboxylation